A KEGG organism pathway
Organism: Cronobacter sakazakii ATCC BAA-894 (Prokaryotes > Bacteria > Enterobacteria > Cronobacter)
Derived from the reference map by orthology, which does not show that the pathway is active here.

Reactions
- 3-Oxo-OPC8-CoA => OPC6-CoA. OPC6-CoA + Acetyl-CoA <=> CoA + 3-Oxo-OPC8-CoA (R07891, EC 2.3.1.16). Catalysed by acetyl-CoA acyltransferase: ESA_03715, ESA_00881.
- 3-Oxo-OPC6-CoA => OPC4-CoA. OPC4-CoA + Acetyl-CoA <=> CoA + 3-Oxo-OPC6-CoA (R07895, EC 2.3.1.16). Catalysed by acetyl-CoA acyltransferase: ESA_03715, ESA_00881.
- 3-Oxo-OPC4-CoA => (+)-7-Isojasmonic acid CoA. (+)-7-Isojasmonic acid CoA + Acetyl-CoA <=> CoA + 3-Oxo-OPC4-CoA (R07899, EC 2.3.1.16). Catalysed by acetyl-CoA acyltransferase: ESA_03715, ESA_00881.
- Phosphatidylcholine => (9Z,12Z,15Z)-Octadecatrienoic acid. Phosphatidylcholine + H2O <=> 1-Acyl-sn-glycero-3-phosphocholine + (9Z,12Z,15Z)-Octadecatrienoic acid (R07859, EC 3.1.1.4). Catalysed by phospholipase A1/A2: ESA_03739.
- Phosphatidylcholine => (9Z,12Z,15Z)-Octadecatrienoic acid. Phosphatidylcholine + H2O <=> 2-Acyl-sn-glycero-3-phosphocholine + (9Z,12Z,15Z)-Octadecatrienoic acid (R07860, EC 3.1.1.32). Catalysed by phospholipase A1/A2: ESA_03739.

The pathway described above: alpha-Linolenic acid metabolism - Cronobacter sakazakii ATCC BAA-894
KEGG pathway esa00592
Class: Metabolism > Lipid metabolism
